One subsystem of filtered-Reactions.tbl (DriesClose/Validation-PaRMMoSaHN), a genome-scale metabolic model of an organism or community that the file does not name: 10 reactions and 4 genes.

1. Adenine aminohydrolase, EC 3.5.4.2
   H+ + H2O + Adenine → NH3 + HYXN  (cytosol)
   Genes: OCPOBL_13460

2. IMP:diphosphate phospho-D-ribosyltransferase, EC 2.4.2.8
   PRPP + HYXN → H+ + PPi + IMP  (cytosol)
   Genes: OCPOBL_27605

3. AMP:diphosphate phospho-D-ribosyltransferase, EC 2.4.2.8
   PRPP + Adenine → H+ + AMP + PPi  (cytosol)
   Genes: OCPOBL_10820 or OCPOBL_27605

4. GMP:diphosphate 5-phospho-alpha-D-ribosyltransferase, EC 2.4.2.22
   PRPP + Guanine → H+ + PPi + GMP  (cytosol)
   Genes: OCPOBL_10820 or OCPOBL_27605 or OCPOBL_27870

5. XMP:pyrophosphate phosphoribosyltransferase, EC 2.4.2.22
   PRPP + XAN → H+ + PPi + XMP  (cytosol)
   Genes: OCPOBL_27605 or OCPOBL_27870

6. 1-(5'-Phosphoribosyl)-5-amino-4-imidazolecarboxamide:pyrophosphate phosphoribosyltransferase, EC 2.4.2.7
   PRPP + 5-Amino-4-imidazolecarboxyamide → H+ + PPi + AICAR  (cytosol)
   Genes: OCPOBL_10820

7. adenine phosphoribosyltransferase, EC 2.4.2.7
   H+ + PPi + AICAR ⇌ PRPP + C04051  (cytosol)
   Genes: OCPOBL_10820

8. 6-thioinosine 5'-monophosphate:diphosphate phospho-D-ribosyltransferase, EC 2.4.2.8
   PRPP + Mercaptopurine ⇌ PPi + 6-Thioinosine 5'-monophosphate  (cytosol)
   Genes: OCPOBL_27605

9. 6-methylthiopurine 5'-monophosphate ribonucleotide:diphosphate phospho-D-ribosyltransferase, EC 2.4.2.8
   PRPP + 6-Methylmercaptopurine → PPi + 6-Methylthioinosine-5'-monophosphate  (cytosol)
   Genes: OCPOBL_27605

10. 6-thioguanosine monophosphate:diphosphate phospho-D-ribosyltransferase, EC 2.4.2.8
   PRPP + Thioguanine ⇌ PPi + 6-Thioguanosine monophosphate  (cytosol)
   Genes: OCPOBL_27605

Subsystem: adenine salvage